# De Novo Triacylglycerol Biosynthesis TG(8:0/13:0/a-17:0) (SMP0037187, PW038090)

Organism: Homo sapiens
Category: Metabolic

## Description
A triglyceride (TG, triacylglycerol, TAG, or triacylglyceride) is an ester derived from glycerol and three fatty acids. Triglycerides are the main constituents of body fat in humans and other animals, as well as vegetable fat. They are also present in the blood to enable the bidirectional transference of adipose fat and blood glucose from the liver, and are a major component of human skin oils. (Wikipedia) De novo biosynthesis of triglycerides is also known as the phosphatidic acid pathway, and it is mainly associated with the liver and adipose tissue. All membrane-localized enzymes are coloured dark green in the image. First, dihydroxyacetone phosphate (or glycerone phosphate) from glycolysis is used by the cytosolic enzyme glycerol-3-phosphate dehydrogenase [NAD(+)] to synthesize sn-glycerol 3-phosphate. Second, the mitochondrial outer membrane enzyme glycerol-3-phosphate acyltransferase esterifies an acyl-group to the sn-1 position of sn-glycerol 3-phosphate to form 1-acyl-sn-glycerol 3-phosphate (lysophosphatidic acid or LPA). The next three steps are localized to the endoplasmic reticulum membrane. The enzyme 1-acyl-sn-glycerol-3-phosphate acyltransferase converts LPA into phosphatidic acid (1,2-diacyl-sn-glycerol 3-phosphate) by esterifying an acyl-group to the sn-2 position of the glycerol backbone. Next, magnesium-dependent phosphatidate phosphatase catalyzes the conversion of phosphatidic acid into diacylglycerol. Last, the enzyme diacylglycerol O-acyltransferase synthesizes triacylglycerol from diacylglycerol and a fatty acyl-CoA.

## Steps
1. NADH + Dihydroxyacetone phosphate + Hydrogen Ion => NAD + Glycerol 3-phosphate; enzyme: Glycerol-3-phosphate dehydrogenase [NAD(+)], cytoplasmic (GPD1)
2. Octanoyl-CoA + Glycerol 3-phosphate => Coenzyme A + LPA(8:0/0:0); enzyme: Glycerol-3-phosphate acyltransferase 1, mitochondrial (GPAM)
3. LPA(8:0/0:0) + Tridecanoyl-CoA => Coenzyme A + PA(8:0/13:0); enzyme: 1-acyl-sn-glycerol-3-phosphate acyltransferase alpha (AGPAT1)
4. Water + PA(8:0/13:0) => DG(8:0/13:0/0:0) + Phosphate; enzyme: Phosphatidate phosphatase LPIN1 (LPIN1)
5. Anteisoheptadecanoyl-CoA + DG(8:0/13:0/0:0) => Coenzyme A + TG(8:0/13:0/a-17:0); enzyme: Diacylglycerol O-acyltransferase 1 (DGAT1)

## Linked pathways
Glycolysis via Dihydroxyacetone phosphate

## Proteins
Glycerol-3-phosphate acyltransferase 1, mitochondrial (GPAM, Q9HCL2); Glycerol-3-phosphate dehydrogenase [NAD(+)], cytoplasmic (GPD1, P21695); 1-acyl-sn-glycerol-3-phosphate acyltransferase alpha (AGPAT1, Q99943); Diacylglycerol O-acyltransferase 1 (DGAT1, O75907); Phosphatidate phosphatase LPIN1 (LPIN1, Q14693)

## Metabolites
Anteisoheptadecanoyl-CoA; Coenzyme A; DG(8:0/13:0/0:0); Dihydroxyacetone phosphate; Glycerol 3-phosphate; Hydrogen Ion; LPA(8:0/0:0); NAD; NADH; Octanoyl-CoA; PA(8:0/13:0); Phosphate; TG(8:0/13:0/a-17:0); Tridecanoyl-CoA; Water

## References
PMID 18238778, PMID 21873652, PMID 16214399, PMID 8944226, PMID 24549054, PMID 7772607, PMID 14702039, PMID 17974005